Cell wall biosynthesis in Staphylococcus aureus RF122
Subsystem of AGORA2 Staphylococcus aureus RF122, a genome-scale metabolic model of Staphylococcus aureus RF122, version 2.01. It holds 74 reactions and 31 genes.

1. CDP-glycerol polyglycerophosphate glycerophosphotransferase (CDPGLYCGPT)
   N-Acetyl-beta-D-mannosaminyl-1,4-N-acetyl-D- glucosaminyldiphosphoundecaprenol + 45 CDPglycerol <-> 45 CMP + 45 H+ + Prenol-45n teichoic acid  (cytosol)
   Genes: SAB_RS03210 and unknown gene

2. D-alanine-polyphosphoribitol ligase (ALAPGPL)
   45 D-alanine + 45 ATP + Prenol-45n teichoic acid -> 45 AMP + 45 H2O + 45 Diphosphate + Prenol-45n teichoic acid-alanine substituted  (cytosol)
   Genes: SAB_RS04325 and SAB_RS04320 and SAB_RS04315 and SAB_RS04310

3. Teichoic acid D-alanine substituted export (TECAAE)
   Peptidoglycan polymer (n-1 subunits) + Prenol-45n teichoic acid-alanine substituted <-> glycerol teichoic acid (n=45), linked, D-ala substituted + Undecaprenyl phosphate  (cytosol)
   Genes: (SAB_RS09795 or SAB_RS03200) and (SAB_RS09790 or SAB_RS03205)

4. UDP-N-acetylglucosamine:undecaprenylphosphate N-acetylglucosamine -1-phosphate transferase (ACGAMT), EC 2.7.8.33
   UDP-N-acetyl-alpha-D-glucosamine(2-) + Undecaprenyl phosphate -> UMP + Undecaprenyl diphospho N-acetyl-glucosamine  (cytosol)
   Genes: SAB_RS03775

5. Minor teichoic acid synthesis (n=30) (TECA4S)
   H2O + 30 UDP-N-acetyl-D-galactosamine(2-) + 30 UDPglucose <-> minor teichoic acid (acetylgalactosamine glucose phosphate, n=30) + 30 UDP + 30 UMP  (cytosol)

6. teichuronic acid n=45 unlinked GalNAc-GlcA repeated (TEICH45)
   45 UDP-N-acetyl-D-galactosamine(2-) + 45 UDP-D-glucuronate <-> 45 H+ + teichuronic acid (GlcA + GalNac, 45 repeating unit) + 45 UDP + 45 UMP  (cytosol)
   Genes: SAB_RS00395 and unknown genes

7. phospho-N-acetylmuramoyl-pentapeptide-transferase (gamma-glutamate) (PAPPT2), EC 2.7.8.13
   UDP-N-acetylmuramoyl-L-alanyl-gamma-D-glutamyl-L-lysyl-D-alanyl-D-alanine + Undecaprenyl phosphate -> Undecaprenyl-diphospho-N-acetylmuramoyl-L-alanyl-gamma-D-glutamyl-L-lysyl-D-alanyl-D-alanine + UMP  (cytosol)
   Genes: SAB_RS05620

8. UDP-N-acetylglucosamine-N-acetylmuramyl-(pentapeptide)pyrophosphoryl-undecaprenol N-acetylglucosamine transferase (UAGPT2), EC 2.4.1.227
   Undecaprenyl-diphospho-N-acetylmuramoyl-L-alanyl-gamma-D-glutamyl-L-lysyl-D-alanyl-D-alanine + UDP-N-acetyl-alpha-D-glucosamine(2-) -> H+ + Undecaprenyl-diphospho-N-acetylmuramoyl-(N-acetylglucosamine)-L-alanyl-gamma-D-glutamyl-L-lysyl-D-alanyl-D-alanine + UDP  (cytosol)
   Genes: SAB_RS06855

9. glutamine synthetase (uaaGgla) (GLNSP2), EC 6.3.1.2
   ATP + Ammonium + Undecaprenyl-diphospho-N-acetylmuramoyl-(N-acetylglucosamine)-L-alanyl-gamma-D-glutamyl-L-lysyl-D-alanyl-D-alanine -> ADP + H+ + phosphate + Undecaprenyl-diphospho-N-acetylmuramoyl-(N-acetylglucosamine)-L-alanyl-D-isoglutaminyl-L-lysyl-D-alanyl-D-alanine  (cytosol)
   Genes: SAB_RS06280

10. phospho-N-acetylmuramoyl-pentapeptide-transferase (meso-2,6-diaminopimelate) (PAPPT3), EC 2.7.8.13
   Undecaprenyl phosphate + UDP-N-acetylmuramoyl-L-alanyl-D-glutamyl-meso-2,6-diaminopimeloyl-D-alanyl-D-alanine -> Undecaprenyl-diphospho-N-acetylmuramoyl-L-alanyl-D-glutamyl-meso-2,6-diaminopimeloyl-D-alanyl-D-alanine + UMP  (cytosol)
   Genes: SAB_RS05620

11. UDP-N-acetylglucosamine-N-acetylmuramyl-(pentapeptide)pyrophosphoryl-undecaprenol N-acetylglucosamine transferase (UAGPT3), EC 2.4.1.227
   UDP-N-acetyl-alpha-D-glucosamine(2-) + Undecaprenyl-diphospho-N-acetylmuramoyl-L-alanyl-D-glutamyl-meso-2,6-diaminopimeloyl-D-alanyl-D-alanine -> H+ + Undecaprenyl-diphospho-N-acetylmuramoyl-(N-acetylglucosamine)-L-ala-D-glu-meso-2,6-diaminopimeloyl-D-ala-D-ala + UDP  (cytosol)
   Genes: SAB_RS06855

12. glutamine synthetase (uaagmda) (GLNSP3), EC 6.3.1.2
   ATP + Ammonium + Undecaprenyl-diphospho-N-acetylmuramoyl-(N-acetylglucosamine)-L-ala-D-glu-meso-2,6-diaminopimeloyl-D-ala-D-ala -> ADP + H+ + phosphate + Undecaprenyl-diphospho-N-acetylmuramoyl-(N-acetylglucosamine)-L-alanyl-D-glutaminyl-meso-2,6-diaminopimeloyl-D-alanyl-D-alanine  (cytosol)
   Genes: SAB_RS06280

13. Peptidoglycan subunit synthesis (PEPGLY)
   Peptidoglycan polymer (n-1 subunits) + H+ + Undecaprenyl-diphospho-N-acetylmuramoyl-(N-acetylglucosamine)-L-ala-D-glu-meso-2,6-diaminopimeloyl-D-ala-D-ala -> Peptidoglycan polymer (n subunits) + CO2 + Undecaprenyl diphosphate  (cytosol)
   Genes: SAB_RS08490 or SAB_RS07055

14. undecaprenyl-diphosphatase (UDCPDP), EC 3.6.1.27
   H2O + Undecaprenyl diphosphate -> H+ + phosphate + Undecaprenyl phosphate  (cytosol)
   Genes: SAB_RS03440

15. Teichoic acid glucose substituted export (TECAGE)
   Peptidoglycan polymer (n-1 subunits) + Prenol-45n teichoic acid-glucose substituted <-> glycerol teichoic acid (n=45), linked, glucose substituted + Undecaprenyl phosphate  (cytosol)
   Genes: (SAB_RS03200 or SAB_RS09795) and (SAB_RS03205 or SAB_RS09790)

16. Teichoic acid unsubstituted export (TECAUE)
   Peptidoglycan polymer (n-1 subunits) + Prenol-45n teichoic acid <-> glycerol teichoic acid (n=45), linked, unsubstituted + Undecaprenyl phosphate  (cytosol)
   Genes: (SAB_RS03205 or SAB_RS09790) and (SAB_RS09795 or SAB_RS03200)

17. Polyglycerol-phosphate alpha-glucosyltransferase (PGPGT)
   Prenol-45n teichoic acid + 45 UDPglucose <-> 45 H+ + Prenol-45n teichoic acid-glucose substituted + 45 UDP  (cytosol)
   Genes: SAB_RS04830 or SAB_RS02820 or SAB_RS02825

18. glucosamine-1-phosphate N-acetyltransferase (G1PACT), EC 2.3.1.157
   Acetyl-CoA + D-Glucosamine 1-phosphate -> N-Acetyl-D-glucosamine 1-phosphate + CoA + H+  (cytosol)
   Genes: 273036.3.104_5_4.peg

19. glutamine synthetase (uaaAgld) (GLNSP1), EC 6.3.1.2
   ATP + Ammonium + Undecaprenyl-diphospho-N-acetylmuramoyl-(N-acetylglucosamine)-L-alanyl-D-glutamyl-L-lysyl-D-alanyl-D-alanine -> ADP + H+ + phosphate + Undecaprenyl-diphospho-N-acetylmuramoyl-(N-acetylglucosamine)-L-alanyl-D-glutaminyl-L-lysyl-D-alanyl-D-alanine  (cytosol)
   Genes: SAB_RS06280

20. Hexadecanoyl(palmitoyl)-glycerol-3-phosphate O-acyltransferase (HDG3PACT)
   Glycerol 3-phosphate + fa6coa,Iso-C16:0 CoA Isohexadecanoyl-CoA <-> 1-hexadecanoyl-sn-glycerol 3-phosphate + CoA  (cytosol)
   Genes: SAB_RS05870 and SAB_RS06520

21. isoheptadecanoyl-UDP-glucosyltransferase (monoglucosyl) (IHDUDPMG)
   1,2-Diisoheptadecanoyl-sn-glycerol + UDPglucose <-> H+ + Monoglucosyl-1,2 diisoheptadecanoylglycerol + UDP  (cytosol)
   Genes: SAB_RS04720

22. isoheptadecanoyl-UDP-glucosyltransferase (diglucosyl) (IHDUDPG)
   Monoglucosyl-1,2 diisoheptadecanoylglycerol + UDPglucose <-> Diglucosyl-1,2 diisoheptadecanoylglycerol + H+ + UDP  (cytosol)
   Genes: SAB_RS04720

23. isoheptadecanoyl-lipoteichoic acid synthesis (n=24), linked, unsubstituted (TECA1SI17), EC 2.7.8.12
   24 CDPglycerol + Diglucosyl-1,2 diisoheptadecanoylglycerol <-> 24 CMP + 24 H+ + Isoheptadecanoyllipoteichoic acid (n=24), linked, unsubstituted  (cytosol)

24. Isoheptadecanoyl-lipoteichoic acid synthesis n=24 linked glucose substituted (TECA2SI17)
   Isoheptadecanoyllipoteichoic acid (n=24), linked, unsubstituted + 24 UDPglucose <-> 24 H+ + Isoheptadecanoyllipoteichoic acid (n=24), linked, glucose substituted + 24 UDP  (cytosol)
   Genes: SAB_RS02825 or SAB_RS02820 or SAB_RS04830

25. Isoheptadecanoyl-lipoteichoic acid synthesis n=24 unlinked D-alanine substituted (TECA3SI17)
   24 D-alanine + 24 ATP + Isoheptadecanoyllipoteichoic acid (n=24), linked, unsubstituted -> 24 AMP + 24 H2O + Isoheptadecanoyllipoteichoic acid (n=24), linked, D-alanine substituted + 24 Diphosphate  (cytosol)
   Genes: SAB_RS04325

26. isoheptadecanoyl-lipoteichoic acid synthesis (n=24), linked, N-acetylglucosamine substituted (TECA5SI17), EC 2.7.8.-
   Isoheptadecanoyllipoteichoic acid (n=24), linked, unsubstituted + 24 UDP-N-acetyl-alpha-D-glucosamine(2-) <-> 24 H+ + Isoheptadecanoyllipoteichoic acid (n=24), linked, N-acetyl-D-glucosamine + 24 UDP  (cytosol)
   Genes: SAB_RS03775

27. isopentadecanoyl-UDP-glucosyltransferase (monoglucosyl) (IPDUDPMG)
   1,2-Diisopentadecanoyl-sn-glycerol + UDPglucose <-> H+ + Monoglucosyl-1,2 diisopentadecanoylglycerol + UDP  (cytosol)
   Genes: SAB_RS04720

28. isopentadecanoyl-UDP-glucosyltransferase (diglucosyl) (IPDUDPG)
   Monoglucosyl-1,2 diisopentadecanoylglycerol + UDPglucose <-> Diglucosyl-1,2 diisopentadecanoylglycerol + H+ + UDP  (cytosol)
   Genes: SAB_RS04720

29. isotetradecanoyl-UDP-glucosyltransferase (monoglucosyl) (ITDUDPMG)
   1,2-Diisotetradecanoyl-sn-glycerol + UDPglucose <-> H+ + Monoglucosyl-1,2 diisotetradecanoylglycerol + UDP  (cytosol)
   Genes: SAB_RS04720

30. isotetradecanoyl-UDP-glucosyltransferase (diglucosyl) (ITDUDPG)
   Monoglucosyl-1,2 diisotetradecanoylglycerol + UDPglucose <-> Diglucosyl-1,2 diisotetradecanoylglycerol + H+ + UDP  (cytosol)
   Genes: SAB_RS04720

31. isohexadecanoyl-UDP-glucosyltransferase (monoglucosyl) (IXDUDPMG)
   1,2-Diisohexadecanoyl-sn-glycerol + UDPglucose <-> H+ + Monoglucosyl-1,2 diisohexadecanoylglycerol + UDP  (cytosol)
   Genes: SAB_RS04720

32. isohexadecanoyl-UDP-glucosyltransferase (diglucosyl) (IXDUDPG)
   Monoglucosyl-1,2 diisohexadecanoylglycerol + UDPglucose <-> Diglucosyl-1,2 diisohexadecanoylglycerol + H+ + UDP  (cytosol)
   Genes: SAB_RS04720

33. Myristoyl-UDP-glucosyltransferase monoglucosyl (MUDPMGT)
   1,2-Diacyl-sn-glycerol (ditetradecanoyl, n-C14:0) + UDPglucose <-> H+ + Monoglucosyl-1,2 dimyristoylglycerol + UDP  (cytosol)
   Genes: SAB_RS04720

34. Myristoyl-UDP-glucosyltransferase diglucosyl (MUDPDGT)
   Monoglucosyl-1,2 dimyristoylglycerol + UDPglucose <-> Diglucosyl-1,2 dimyristoylglycerol + H+ + UDP  (cytosol)
   Genes: SAB_RS04720

35. phosphoglucosamine mutase (PGAMT), EC 5.4.2.10
   D-Glucosamine 1-phosphate <-> D-Glucosamine 6-phosphate  (cytosol)
   Genes: 273036.3.1980_3.peg or 273036.3.2302_3.peg

36. Palmitoyl-UDP-glucosyltransferase monoglucosyl (PUDPMGT)
   1,2-Diacyl-sn-glycerol (dihexadecanoyl, n-C16:0) + UDPglucose <-> H+ + Monoglucosyl-1,2 dipalmitoylglycerol + UDP  (cytosol)
   Genes: SAB_RS04720

37. Palmitoyl-UDP-glucosyltransferase diglucosyl (PUDPDGT)
   Monoglucosyl-1,2 dipalmitoylglycerol + UDPglucose <-> Diglucosyl-1,2 dipalmitoylglycerol + H+ + UDP  (cytosol)
   Genes: SAB_RS04720

38. Stearoyl-glycerol-3-phosphate O-acyltransferase (SGAT)
   Glycerol 3-phosphate + Stearoyl-CoA (n-C18:0CoA) -> 1-octadecanoyl-sn-glycerol 3-phosphate + CoA  (cytosol)
   Genes: SAB_RS06520 and SAB_RS05870

39. Stearoyl-UDP-glucosyltransferase monoglucosyl (SUDPMGT)
   1,2-Diacyl-sn-glycerol (dioctadecanoyl, n-C18:0) + UDPglucose -> H+ + Monoglucosyl-1,2 distearoylglycerol + UDP  (cytosol)
   Genes: SAB_RS04720

40. Stearoyl-UDP-glucosyltransferase diglucosyl (SUDPDGT)
   Monoglucosyl-1,2 distearoylglycerol + UDPglucose -> Diglucosyl-1,2 distearoylglycerol + H+ + UDP  (cytosol)
   Genes: SAB_RS04720

41. stearoyl-lipoteichoic acid synthesis (n=24), linked, unsubstituted (TECA1S180), EC 2.7.8.12
   24 CDPglycerol + Diglucosyl-1,2 distearoylglycerol <-> 24 CMP + 24 H+ + Stearoyllipoteichoic acid (n=24), linked, unsubstituted  (cytosol)

42. Stearoyl-lipoteichoic acsd synthesis n=24 linked glucose substituted (TECA2S180)
   Stearoyllipoteichoic acid (n=24), linked, unsubstituted + 24 UDPglucose <-> 24 H+ + Stearoyllipoteichoic acid (n=24), linked, glucose substituted + 24 UDP  (cytosol)
   Genes: SAB_RS04830 or SAB_RS02825 or SAB_RS02820

43. Stearoyl-lipoteichoic acid synthesis n=24 unlinked D-alanine substituted (TECA3S180)
   24 D-alanine + 24 ATP + Stearoyllipoteichoic acid (n=24), linked, unsubstituted -> 24 AMP + 24 H2O + 24 Diphosphate + Stearoyllipoteichoic acid (n=24), linked, D-alanine substituted  (cytosol)
   Genes: SAB_RS04325

44. stearoyl-lipoteichoic acid synthesis (n=24), linked, N-acetylglucosamine substituted (TECA5S180), EC 2.7.8.-
   Stearoyllipoteichoic acid (n=24), linked, unsubstituted + 24 UDP-N-acetyl-alpha-D-glucosamine(2-) <-> 24 H+ + Stearoyllipoteichoic acid (n=24), linked, N-acetyl-D-glucosamine + 24 UDP  (cytosol)
   Genes: SAB_RS03775

45. Tetradecanoyl-CoA(myristoyl)-glycerol-3-phosphate O-acyltransferase (TDG3PACT)
   Glycerol 3-phosphate + Tetradecanoyl-CoA (n-C14:0CoA) <-> 1-tetradecanoyl-sn-glycerol 3-phosphate + CoA  (cytosol)
   Genes: SAB_RS06520 and SAB_RS05870

46. anteisoheptadecanoyl-lipoteichoic acid synthesis (n=24), linked, unsubstituted (TECA1SAI17), EC 2.7.8.12
   24 CDPglycerol + Diglucosyl-1,2 dianteisoheptadecanoylglycerol <-> Anteisoheptadecanoyllipoteichoic acid (n=24), linked, unsubstituted + 24 CMP + 24 H+  (cytosol)

47. Anteisoheptadecanoyl-lipoteichoic acid synthesis n=24 linked glucose substituted (TECA2SAI17)
   Anteisoheptadecanoyllipoteichoic acid (n=24), linked, unsubstituted + 24 UDPglucose <-> Anteisoheptadecanoyllipoteichoic acid (n=24), linked, glucose substituted + 24 H+ + 24 UDP  (cytosol)
   Genes: SAB_RS04830 or SAB_RS02825 or SAB_RS02820

48. Anteisoheptadecanoyl-lipoteichoic acid synthesis n=24 unlinked D-alanine substituted (TECA3SAI17)
   Anteisoheptadecanoyllipoteichoic acid (n=24), linked, unsubstituted + 24 D-alanine + 24 ATP -> Anteisoheptadecanoyllipoteichoic acid (n=24), linked, D-alanine substituted + 24 AMP + 24 H2O + 24 Diphosphate  (cytosol)
   Genes: SAB_RS04325

49. anteisoheptadecanoyl-lipoteichoic acid synthesis (n=24), linked, N-acetylglucosamine substituted (TECA5SAI17), EC 2.7.8.-
   Anteisoheptadecanoyllipoteichoic acid (n=24), linked, unsubstituted + 24 UDP-N-acetyl-alpha-D-glucosamine(2-) <-> Anteisoheptadecanoyllipoteichoic acid (n=24), linked, N-acetyl-D-glucosamine + 24 H+ + 24 UDP  (cytosol)
   Genes: SAB_RS03775

50. Myristoyl-lipoteichoic acid synthesis n=24 linked glucose substituted (TECA2S140)
   Myristoyllipoteichoic acid (n=24), linked, unsubstituted + 24 UDPglucose <-> 24 H+ + Myristoyllipoteichoic acid (n=24), linked, glucose substituted + 24 UDP  (cytosol)
   Genes: SAB_RS04830 or SAB_RS02820 or SAB_RS02825

51. Palmitoyl-lipoteichoic acid synthesis n=24 linked glucose substituted (TECA2S160)
   Palmitoyllipoteichoic acid (n=24), linked, unsubstituted + 24 UDPglucose <-> 24 H+ + Palmitoyllipoteichoic acid (n=24), linked, glucose substituted + 24 UDP  (cytosol)
   Genes: SAB_RS02820 or SAB_RS02825 or SAB_RS04830

52. Anteisopentadecanoyl-lipoteichoic acid synthesis n=24 linked glucose substituted (TECA2SAI15)
   Anteisopentadecanoyllipoteichoic acid (n=24), linked, unsubstituted + 24 UDPglucose <-> Anteisopentadecanoyllipoteichoic acid (n=24), linked, glucose substituted + 24 H+ + 24 UDP  (cytosol)
   Genes: SAB_RS04830 or SAB_RS02820 or SAB_RS02825

53. Isotetradecanoyl-lipoteichoic acid synthesis n=24 linked glucose substituted (TECA2SI14)
   Isotetradecanoyllipoteichoic acid (n=24), linked, unsubstituted + 24 UDPglucose <-> 24 H+ + Isotetradecanoyllipoteichoic acid (n=24), linked, glucose substituted + 24 UDP  (cytosol)
   Genes: SAB_RS02820 or SAB_RS02825 or SAB_RS04830

54. Isopentadecanoyl-lipoteichoic acid synthesis n=24 linked glucose substituted (TECA2SI15)
   Isopentadecanoyllipoteichoic acid (n=24), linked, unsubstituted + 24 UDPglucose <-> 24 H+ + Isopentadecanoyllipoteichoic acid (n=24), linked, glucose substituted + 24 UDP  (cytosol)
   Genes: SAB_RS02825 or SAB_RS02820 or SAB_RS04830

55. Isohexadecanoyl-lipoteichoic acid synthesis n=24 linked glucose substituted (TECA2SI16)
   Isohexadecanoyllipoteichoic acid (n=24), linked, unsubstituted + 24 UDPglucose <-> 24 H+ + Isohexadecanoyllipoteichoic acid (n=24), linked, glucose substituted + 24 UDP  (cytosol)
   Genes: SAB_RS02825 or SAB_RS02820 or SAB_RS04830

56. Myristoyl-lipoteichoic acid synthesis n=24 unlinked D-alanine substituted (TECA3S140)
   24 D-alanine + 24 ATP + Myristoyllipoteichoic acid (n=24), linked, unsubstituted -> 24 AMP + 24 H2O + Myristoyllipoteichoic acid (n=24), linked, D-alanine substituted + 24 Diphosphate  (cytosol)
   Genes: SAB_RS04325

57. Palmitoyl-lipoteichoic acid synthesis n=24 unlinked D-alanine substituted (TECA3S160)
   24 D-alanine + 24 ATP + Palmitoyllipoteichoic acid (n=24), linked, unsubstituted -> 24 AMP + 24 H2O + Palmitoyllipoteichoic acid (n=24), linked, D-alanine substituted + 24 Diphosphate  (cytosol)
   Genes: SAB_RS04325

58. Anteisopentadecanoyl-lipoteichoic acid synthesis n=24 unlinked D-alanine substituted (TECA3SAI15)
   Anteisopentadecanoyllipoteichoic acid (n=24), linked, unsubstituted + 24 D-alanine + 24 ATP -> Anteisopentadecanoyllipoteichoic acid (n=24), linked, D-alanine substituted + 24 AMP + 24 H2O + 24 Diphosphate  (cytosol)
   Genes: SAB_RS04325

59. Isotetradecanoyl-lipoteichoic acid synthesis n=24 unlinked D-alanine substituted (TECA3SI14)
   24 D-alanine + 24 ATP + Isotetradecanoyllipoteichoic acid (n=24), linked, unsubstituted -> 24 AMP + 24 H2O + Isotetradecanoyllipoteichoic acid (n=24), linked, D-alanine substituted + 24 Diphosphate  (cytosol)
   Genes: SAB_RS04325

60. Isopentadecanoyl-lipoteichoic acid synthesis n=24 unlinked D-alanine substituted (TECA3SI15)
   24 D-alanine + 24 ATP + Isopentadecanoyllipoteichoic acid (n=24), linked, unsubstituted -> 24 AMP + 24 H2O + Isopentadecanoyllipoteichoic acid (n=24), linked, D-alanine substituted + 24 Diphosphate  (cytosol)
   Genes: SAB_RS04325

61. Isohexadecanoyl-lipoteichoic acid synthesis n=24 unlinked D-alanine substituted (TECA3SI16)
   24 D-alanine + 24 ATP + Isohexadecanoyllipoteichoic acid (n=24), linked, unsubstituted -> 24 AMP + 24 H2O + Isohexadecanoyllipoteichoic acid (n=24), linked, D-alanine substituted + 24 Diphosphate  (cytosol)
   Genes: SAB_RS04325

62. myristoyl-lipoteichoic acid synthesis (n=24), linked, N-acetylglucosamine substituted (TECA5S140), EC 2.7.8.-
   Myristoyllipoteichoic acid (n=24), linked, unsubstituted + 24 UDP-N-acetyl-alpha-D-glucosamine(2-) <-> 24 H+ + Myristoyllipoteichoic acid (n=24), linked, N-acetyl-D-glucosamine + 24 UDP  (cytosol)
   Genes: SAB_RS03775

63. palmitoyl-lipoteichoic acid synthesis (n=24), linked, N-acetylglucosamine substituted (TECA5S160), EC 2.7.8.-
   Palmitoyllipoteichoic acid (n=24), linked, unsubstituted + 24 UDP-N-acetyl-alpha-D-glucosamine(2-) <-> 24 H+ + Palmitoyllipoteichoic acid (n=24), linked, N-acetyl-D-glucosamine + 24 UDP  (cytosol)
   Genes: SAB_RS03775

64. anteisopentadecanoyl-lipoteichoic acid synthesis (n=24), linked, N-acetylglucosamine substituted (TECA5SAI15), EC 2.7.8.-
   Anteisopentadecanoyllipoteichoic acid (n=24), linked, unsubstituted + 24 UDP-N-acetyl-alpha-D-glucosamine(2-) <-> Anteisopentadecanoyllipoteichoic acid (n=24), linked, N-acetyl-D-glucosamine + 24 H+ + 24 UDP  (cytosol)
   Genes: SAB_RS03775

65. isotetradecanoyl-lipoteichoic acid synthesis (n=24), linked, N-acetylglucosamine substituted (TECA5SI14), EC 2.7.8.-
   Isotetradecanoyllipoteichoic acid (n=24), linked, unsubstituted + 24 UDP-N-acetyl-alpha-D-glucosamine(2-) <-> 24 H+ + Isotetradecanoyllipoteichoic acid (n=24), linked, N-acetyl-D-glucosamine + 24 UDP  (cytosol)
   Genes: SAB_RS03775

66. isopentadecanoyl-lipoteichoic acid synthesis (n=24), linked, N-acetylglucosamine substituted (TECA5SI15), EC 2.7.8.-
   Isopentadecanoyllipoteichoic acid (n=24), linked, unsubstituted + 24 UDP-N-acetyl-alpha-D-glucosamine(2-) <-> 24 H+ + Isopentadecanoyllipoteichoic acid (n=24), linked, N-acetyl-D-glucosamine + 24 UDP  (cytosol)
   Genes: SAB_RS03775

67. isohexadecanoyl-lipoteichoic acid synthesis (n=24), linked, N-acetylglucosamine substituted (TECA5SI16), EC 2.7.8.-
   Isohexadecanoyllipoteichoic acid (n=24), linked, unsubstituted + 24 UDP-N-acetyl-alpha-D-glucosamine(2-) <-> 24 H+ + Isohexadecanoyllipoteichoic acid (n=24), linked, N-acetyl-D-glucosamine + 24 UDP  (cytosol)
   Genes: SAB_RS03775

68. UDP-N-acetylenolpyruvoylglucosamine reductase (UAPGR), EC 1.1.1.158
   H+ + NADPH + UDP-N-acetyl-3-O-(1-carboxyvinyl)-D-glucosamine -> NADP+ + UDP-N-acetylmuramate  (cytosol)
   Genes: SAB_RS03730

69. UDP-N-acetylmuramoyl-L-alanine synthetase (UAMAS), EC 6.3.2.8
   L-alanine + ATP + UDP-N-acetylmuramate -> ADP + H+ + phosphate + UDP-N-acetylmuramoyl-L-alanine  (cytosol)

70. UDP-N-acetylmuramoyl-L-alanyl-D-glutamate synthetase (UAMAGS), EC 6.3.2.9
   ATP + D-Glutamate + UDP-N-acetylmuramoyl-L-alanine -> ADP + H+ + phosphate + UDP-N-acetylmuramoyl-L-alanyl-D-glutamate  (cytosol)
   Genes: SAB_RS05625

71. UDP-N-acetylmuramoyl-L-alanyl-D-glutamyl-meso-2,6-diaminopimelate synthetase (UAAGDS), EC 6.3.2.13
   meso-2,6-Diaminoheptanedioate + ATP + UDP-N-acetylmuramoyl-L-alanyl-D-glutamate -> ADP + H+ + phosphate + UDP-N-acetylmuramoyl-L-alanyl-D-gamma-glutamyl-meso-2,6-diaminopimelate  (cytosol)

72. UDP-N-acetylmuramoyl-L-alanyl-D-glutamyl-meso-2,6-diaminopimeloyl-D-alanyl-D-alanine synthetase (UGMDDS), EC 6.3.2.15
   D-Alanyl-D-alanine + ATP + UDP-N-acetylmuramoyl-L-alanyl-D-gamma-glutamyl-meso-2,6-diaminopimelate -> ADP + H+ + phosphate + UDP-N-acetylmuramoyl-L-alanyl-D-glutamyl-meso-2,6-diaminopimeloyl-D-alanyl-D-alanine  (cytosol)

73. Undecaprenyl diphosphate synthase (UDCPDPS), EC 2.5.1.31
   Farnesyl diphosphate + 8 Isopentenyl diphosphate -> 8 Diphosphate + Undecaprenyl diphosphate  (cytosol)
   Genes: SAB_RS06035

74. URFGTT, EC 2.1.1.-
   2-Octaprenyl-6-methoxy-1,4-benzoquinone + S-Adenosyl-L-methionine -> 2-Octaprenyl-3-methyl-6-methoxy-1,4-benzoquinone + S-Adenosyl-L-homocysteine + H+  (cytosol)
   Genes: 273036.3.1079_13.peg or 273036.3.454_13.peg

Genes: SAB_RS03775, SAB_RS04325, SAB_RS04320, SAB_RS04315, SAB_RS04310, SAB_RS03210, 273036.3.104_5_4.peg, SAB_RS06280, SAB_RS05870, SAB_RS06520, SAB_RS04720, SAB_RS05620, SAB_RS08490, SAB_RS07055, 273036.3.1980_3.peg, 273036.3.2302_3.peg, SAB_RS04830, SAB_RS02820, SAB_RS02825, SAB_RS09795, SAB_RS03200, SAB_RS09790, SAB_RS03205, SAB_RS00395, SAB_RS06855, SAB_RS05625, SAB_RS03730, SAB_RS03440, SAB_RS06035, 273036.3.1079_13.peg, 273036.3.454_13.peg